One subsystem of AGORA2 Salmonella enterica subsp enterica serovar Saintpaul str SARA23, a genome-scale metabolic model of Salmonella enterica subsp enterica serovar Saintpaul str SARA23, version 2.01: 36 reactions and 31 genes.

1. Cobinamide adenyltransferase, EC 2.5.1.17
   ATP + Cobinamide + proton ⇌ Adenosyl cobinamide + triphosphate(5-)  (cytosol)
   Genes: SESPA_RS16895

2. Adenosyl cobinamide kinase, EC 2.7.1.156
   Adenosyl cobinamide + ATP → Adenosyl cobinamide phosphate + ADP + proton  (cytosol)
   Genes: SESPA_RS18280 or (WP_000951802.1 or SESPA_RS09455)

3. Adenosyl cobinamide phosphate guanyltransferase, EC 2.7.1.156
   Adenosyl cobinamide phosphate + GTP + proton → Adenosine-GDP-cobinamide + Diphosphate  (cytosol)
   Genes: 439846.4.2551_35.peg

4. Adenosylcobalamin 5-phosphate synthase, EC 3.1.3.73
   Adenosine-GDP-cobinamide + N1-(alpha-D-ribosyl)-5,6-dimethylbenzimidazole → Adenosylcobalamin + GMP + proton  (cytosol)
   Genes: 439846.4.2550_37.peg

5. Adenosyl cobinamide kinase (GTP), EC 2.7.1.156
   Adenosyl cobinamide + GTP → Adenosyl cobinamide phosphate + GDP + proton  (cytosol)
   Genes: SESPA_RS18280 or (WP_000951802.1 or SESPA_RS09455)

6. NADH cobIIalamin oxidoreductase, EC 1.16.1.4
   2 Cob(I)alamin + proton + Nicotinamide adenine dinucleotide ⇌ 2 Cob(II)alamin + Nicotinamide adenine dinucleotide - reduced  (cytosol)
   Genes: SESPA_RS18455

7. precorrin-3B C17-methyltransferase, EC 2.1.1.131
   S-Adenosyl-L-methionine + cobalt-precorrin 3 → S-Adenosyl-L-homocysteine + cobalt-precorrin 4  (cytosol)
   Genes: 439846.4.2560_9_24.peg or 439846.4.2561_9.peg

8. S adenosyl L methionine precorrin 1 C methyltransferase
   S-Adenosyl-L-methionine + Precorrin 1 ⇌ S-Adenosyl-L-homocysteine + dihydrosirohydrochlorin  (cytosol)
   Genes: SESPA_RS24740

9. S adenosyl L methionine uroporphyrinogen III C methyltransferase
   S-Adenosyl-L-methionine + Uroporphyrinogen III ⇌ S-Adenosyl-L-homocysteine + proton + Precorrin 1  (cytosol)
   Genes: SESPA_RS24740

10. precorrin-2 C20-methyltransferase, EC 2.1.1.130
   S-Adenosyl-L-methionine + dihydrosirohydrochlorin → S-Adenosyl-L-homocysteine + proton + Precorrin 3 A  (cytosol)
   Genes: 439846.4.2557.peg

11. sirohydrochlorin dehydrogenase (NAD), EC 1.3.1.76, 2.1.1.107
   dihydrosirohydrochlorin + Nicotinamide adenine dinucleotide → proton + Nicotinamide adenine dinucleotide - reduced + sirohydrochlorin  (cytosol)
   Genes: 439846.4.3966_1.peg or 439846.4.3966_1.peg

12. sirohydrochlorin cobaltochelatase, irreversible, EC 4.99.1.3
   Co2+ + sirohydrochlorin → cobalt-precorrin 2 + proton  (cytosol)
   Genes: 439846.4.2558_3.peg

13. sirohydrochlorin ferrochelatase, EC 2.1.1.107, 1.3.1.76, 4.99.1.4
   Fe2+ + sirohydrochlorin → 3 proton + Siroheme  (cytosol)
   Genes: SESPA_RS24740 or SESPA_RS18315

14. precorrin-4 C11-methyltransferase, EC 2.1.1.133
   S-Adenosyl-L-methionine + cobalt-precorrin 4 → S-Adenosyl-L-homocysteine + cobalt-precorrin 5 + proton  (cytosol)

15. precorrin-5 C1-methyltransferase, EC 2.1.1.-
   S-Adenosyl-L-methionine + cobalt-precorrin 5 + Water → Acetaldehyde + S-Adenosyl-L-homocysteine + cobalt-precorrin 6 + proton  (cytosol)

16. precorrin-6A reductase, EC 1.3.1.54
   cobalt-precorrin 6 + proton + Nicotinamide adenine dinucleotide phosphate - reduced → cobalt-dihydro-precorrin 6 + Nicotinamide adenine dinucleotide phosphate  (cytosol)
   Genes: 439846.4.2559_15.peg

17. precorrin-6Y C5,15-methyltransferase (decarboxylating), EC 2.1.1.132
   2 S-Adenosyl-L-methionine + cobalt-dihydro-precorrin 6 → 2 S-Adenosyl-L-homocysteine + Carbon dioxide + cobalt-precorrin 8 + proton  (cytosol)
   Genes: 439846.4.2564_21.peg

18. precorrin-8X methylmutase, EC 5.4.1.2
   cobalt-precorrin 8 ⇌ Cobyrinate  (cytosol)
   Genes: 439846.4.2560_9_24.peg or 439846.4.2566_24.peg

19. Cob(II)yrinate a,c-diamide synthase (glutamine-hydrolysing), EC 6.3.1.-
   2 ATP + Cobyrinate + 2 L-glutamine + Water → 2 ADP + Cob(II)yrinate a,c diamide + 2 L-glutamate + proton + Diphosphate  (cytosol)
   Genes: 439846.4.2568_27.peg

20. cob(II)yrinic acid a,c-diamide reductase, EC 1.16.8.1
   2 Cob(II)yrinate a,c diamide + Nicotinamide adenine dinucleotide - reduced → 2 Cob(I)yrinate a,c diamide + proton + Nicotinamide adenine dinucleotide  (cytosol)

21. cob(I)yrinic acid a,c-diamide adenosyltransferase, EC 2.5.1.17
   ATP + Cob(I)yrinate a,c diamide + proton → Adenosyl cobyrinate diamide + triphosphate(5-)  (cytosol)
   Genes: 439846.4.2231_31.peg or 439846.4.2583_31.peg or 439846.4.3012_31.peg

22. adenosylcobyric acid synthase (glutamine-hydrolysing), EC 6.3.5.10
   Adenosyl cobyrinate diamide + 4 ATP + 4 L-glutamine + 4 Water → adenosyl-cobyric acid + 4 ADP + 4 L-glutamate + 4 proton + 4 hydrogenphosphate  (cytosol)
   Genes: 439846.4.2552.peg

23. adenosylcobinamide-phosphate synthase, EC 6.3.1.10
   adenosyl-cobyric acid + 1-Aminopropan-2-ol + ATP → Adenosyl cobinamide + ADP + proton + hydrogenphosphate  (cytosol)
   Genes: 439846.4.1628.peg

24. adenosylcobinamide-phosphate synthase, EC 6.3.1.10
   adenosyl-cobyric acid + D-1-Aminopropan-2-ol O-phosphate + ATP → Adenosyl cobinamide phosphate + ADP + proton + hydrogenphosphate  (cytosol)
   Genes: 439846.4.2567.peg

25. Precorrin-5 C1-methyltransferase, step 2
   S-Adenosyl-L-methionine + Cobalt-precorrin-5b → S-Adenosyl-L-homocysteine + cobalt-precorrin 6  (cytosol)
   Genes: 439846.4.2565_13.peg

26. Oxygen Independent coproporphyrinogen-III oxidase, EC 1.3.99.22
   2 S-Adenosyl-L-methionine + Coproporphyrinogen III → 2 Carbon dioxide + 2 5-Deoxyadenosine + 2 L-methionine + Protoporphyrinogen IX  (cytosol)
   Genes: SESPA_RS27185

27. protoporphyrinogen oxidase (anaerobic), EC 1.3.3.4
   3 Fumarate + Protoporphyrinogen IX → Protoporphyrin + 3 Succinate  (cytosol)
   Genes: SESPA_RS27110

28. L threonine kinase, EC 2.7.1.177
   ATP + L-threonine → ADP + proton + L-Threonine O-3-phosphate  (cytosol)

29. threonine-phosphate decarboxylase, EC 4.1.1.81
   proton + L-Threonine O-3-phosphate → D-1-Aminopropan-2-ol O-phosphate + Carbon dioxide  (cytosol)
   Genes: 439846.4.1150.peg

30. precorrin-3B C17-methyltransferase, EC 2.1.1.131
   S-Adenosyl-L-methionine + Precorrin 3B → S-Adenosyl-L-homocysteine + 3 proton + Precorrin 4  (cytosol)
   Genes: 439846.4.2560_9_24.peg or 439846.4.2561_9.peg

31. precorrin-4 C11-methyltransferase, EC 2.1.1.133
   S-Adenosyl-L-methionine + Precorrin 4 → S-Adenosyl-L-homocysteine + proton + Precorrin 5  (cytosol)
   Genes: 439846.4.2562.peg

32. precorrin-6A reductase, EC 1.3.1.54
   proton + Nicotinamide adenine dinucleotide phosphate - reduced + Precorrin 6A → Nicotinamide adenine dinucleotide phosphate + Precorrin 6B  (cytosol)
   Genes: 439846.4.2559_15.peg

33. precorrin-6Y C5,15-methyltransferase (decarboxylating), EC 2.1.1.132
   2 S-Adenosyl-L-methionine + Precorrin 6B → 2 S-Adenosyl-L-homocysteine + Carbon dioxide + 2 proton + Precorrin 8  (cytosol)
   Genes: 439846.4.2563_17.peg

34. precorrin-8X methylmutase, EC 5.4.1.2
   proton + Precorrin 8 → Hydrogenobyrinate  (cytosol)
   Genes: 439846.4.2560_9_24.peg or 439846.4.2566_24.peg

35. Hydrogenobyrinate  <=> Hydrogenobyrinate a,c diamide, EC 6.3.5.9, 6.3.5.11
   2 ATP + 2 L-glutamine + Water + Hydrogenobyrinate → 2 ADP + 2 L-glutamate + proton + Hydrogenobyrinate a,c diamide + Diphosphate  (cytosol)
   Genes: 439846.4.2568_27.peg

36. alpha-ribazole 5-phosphate phosphatase, EC 3.1.3.-
   N1-(5-Phospho-alpha-D-ribosyl)-5,6-dimethylbenzimidazole + Water → hydrogenphosphate + N1-(alpha-D-ribosyl)-5,6-dimethylbenzimidazole  (cytosol)
   Genes: SESPA_RS11995

Genes: 439846.4.2551_35.peg, 439846.4.1628.peg, 439846.4.2567.peg, 439846.4.2552.peg, SESPA_RS18280, WP_000951802.1, SESPA_RS09455, 439846.4.2550_37.peg, SESPA_RS16895, SESPA_RS18455, 439846.4.2560_9_24.peg, 439846.4.2561_9.peg, 439846.4.2565_13.peg, 439846.4.2564_21.peg, 439846.4.2559_15.peg, 439846.4.2566_24.peg, SESPA_RS27185, 439846.4.2231_31.peg, 439846.4.2583_31.peg, 439846.4.3012_31.peg, 439846.4.2568_27.peg, SESPA_RS24740, 439846.4.2562.peg, 439846.4.2557.peg, 439846.4.2563_17.peg, SESPA_RS27110, SESPA_RS11995, 439846.4.2558_3.peg, 439846.4.3966_1.peg, SESPA_RS18315, 439846.4.1150.peg

Subsystem: Vitamin B12 metabolism